Citrate cycle (TCA cycle) in Pseudoalteromonas translucida TAC125
Subsystem of Pseudoalteromonas haloplanktis TAC125 (ModelSEED/ProjectNotebooks), a genome-scale metabolic model of Pseudoalteromonas translucida TAC125. It holds 10 reactions and 8 genes.
The model file names no subsystems; reactions are grouped by the subsystem or pathway that their identifiers have in BiGG, VMH, KEGG or MetaCyc, so a group may be only a fragment of its pathway.

1. citrate hydro-lyase (rxn00974), EC 4.2.1.3, 4.2.1.4
   Citrate ⇌ cis-Aconitate + H2O  (cytosol)
   Genes: peg_268

2. isocitrate hydro-lyase (rxn01388), EC 4.2.1.3
   Isocitrate ⇌ cis-Aconitate + H2O  (cytosol)
   Genes: peg_268

3. (S)-Malate hydro-lyase (rxn00799), EC 4.2.1.2
   L-Malate ⇌ Fumarate + H2O  (cytosol)
   Genes: peg_55 or peg_935

4. Isocitrate:NAD+ oxidoreductase (decarboxylating) (rxn00505), EC 1.1.1.286, 1.1.1.41
   NAD + Isocitrate → 2-Oxoglutarate + CO2 + NADH  (cytosol)
   Genes: peg_3391

5. 2-Oxoglutarate:Thiamin diphosphate 2-oxidoreductase(decarboxylating (rxn00441), EC 1.2.4.2
   TPP + 2-Oxoglutarate + H+ → 3-Carboxy-1-hydroxypropyl-ThPP + CO2  (cytosol)
   Genes: peg_1497

6. 3-Carboxy-1-hydroxypropyl-ThPP:lipoamde (rxn02376), EC 1.2.4.2
   3-Carboxy-1-hydroxypropyl-ThPP + Lipoamide ⇌ TPP + S-Succinyldihydrolipoamide  (cytosol)
   Genes: peg_1497

7. succinyl-CoA:enzyme N6-(dihydrolipoyl)lysine S-succinyltransferase (rxn01872), EC 2.3.1.61
   Succinyl-CoA + Dihydrolipoamide ⇌ S-Succinyldihydrolipoamide + CoA  (cytosol)
   Genes: peg_1496

8. Isocitrate:NADP+ oxidoreductase (decarboxylating) (rxn01387), EC 1.1.1.42
   NADP + Isocitrate ⇌ H+ + Oxalosuccinate + NADPH  (cytosol)
   Genes: peg_1119

9. Oxalosuccinate:NADP+ oxidoreductase (decarboxylating) (rxn00199), EC 1.1.1.42, 4.1.1.-
   H+ + Oxalosuccinate → 2-Oxoglutarate + CO2  (cytosol)
   Genes: peg_1119

10. Succinate:CoA ligase (ADP-forming) (rxn00285), EC 6.2.1.5
   ATP + Succinate + CoA ⇌ Succinyl-CoA + ADP + Phosphate  (cytosol)
   Genes: peg_1494

Genes: peg_268, peg_55, peg_935, peg_1496, peg_3391, peg_1119, peg_1497, peg_1494